Propanoate metabolism in Streptococcus pneumoniae GA52612
Subsystem of AGORA2 Streptococcus pneumoniae GA52612, a genome-scale metabolic model of Streptococcus pneumoniae GA52612, version 2.01. It holds 3 reactions and 4 genes.

- 2-Oxobutanoate + CoA → Formate + Propanoyl-CoA in the cytosol. 2-Oxobutanoate formate lyase (EC 2.3.1.54), encoded by CN19_RS05145 or CN19_RS04320.
- phosphate + Propanoyl-CoA → CoA + Propanoyl phosphate in the cytosol. Phosphate acetyltransferase (EC 2.3.1.8), encoded by CN19_RS12380.
- ADP + Propanoyl phosphate ⇌ ATP + Propionate in the cytosol. Propionate kinase (EC 2.7.2.1), encoded by CN19_RS11775.